Organism: Saccharomyces cerevisiae S288C
Source: YMDB

Proteins
Probable 1-acyl-sn-glycerol-3-phosphate acyltransferase (SLC1, YDL052C, P33333); Glycerol-3-phosphate O-acyltransferase 1 (GPT1, YBL011W, P32784); Glycerol-3-phosphate O-acyltransferase 2 (GPT2, YKR067W, P36148); Lysophospholipid acyltransferase (ALE1, YOR175C, Q08548); CDP-diacylglycerol--glycerol-3-phosphate 3-phosphatidyltransferase (PGS1, YCL004W, P25578); Phosphatidate cytidylyltransferase (CDS1, YBR029C, P38221); Cardiolipin synthase (CRD1, YDL142C, Q07560); Lipase 5 (TGL5, YOR081C, Q12043); Lipase 4 (TGL4, YKR089C, P36165); Phosphatidylglycerophosphatase GEP4, mitochondrial (GEP4, YHR100C, P38812); Taz1p (N1NWI7); Cld1p (N1P9W4); Mitochondrial distribution and morphology protein 35 (MDM35, YKL053C-A, O60200); Mitochondrial distribution and morphology protein 10 (MDM10, YAL010C, P18409); Maintenance of mitochondrial morphology protein 1 (MMM1, YLL006W, P41800); Mitochondrial distribution and morphology protein 34 (MDM34, YGL219C, P53083); Phosphatidate cytidylyltransferase, mitochondrial (TAM41, YGR046W, P53230); Protein UPS1, mitochondrial (UPS1, YLR193C, Q05776); Lysophosphatidic acid:oleoyl-CoA acyltransferase 1 (LOA1, YPR139C, Q06508); Mitochondrial distribution and morphology protein 12 (MDM12, YOL009C, Q92328)

Metabolites
Coenzyme A; Glycerol 3-phosphate; Pyrophosphate; LPA(16:0/0:0); Cytidine triphosphate; Palmityl-CoA; Dihydroxyacetone phosphate; Cytidine monophosphate; NADPH; NADP; hexadec-2-enoyl-CoA; palmitoyl-CoA; hydron; water; phosphate; PA(16:0/16:1(9Z)); CL(10:0/14:1(11Z)/22:1(11Z)/26:1(11Z)); 1-MLCL(0:0/16:0/16:0/16:0); 2-MLCL(16:0/16:0/16:0/0:0); CDP-DG(10:0/14:1(11Z)); CDP-DG(16:0/16:0); PA(10:0/14:1(11Z)); PGP(16:0/16:0); PG(16:0/16:0); Glycerone phosphate

Reactions of these enzymes among the pathway's metabolites
1. CDP-DG(16:0/16:0) + Glycerol 3-phosphate => PGP(16:0/16:0) + hydron + Cytidine monophosphate; enzyme: CDP-diacylglycerol--glycerol-3-phosphate 3-phosphatidyltransferase (PGS1)
2. PGP(16:0/16:0) + water => phosphate + PG(16:0/16:0); enzyme: Phosphatidylglycerophosphatase GEP4, mitochondrial (GEP4)
3. PG(16:0/16:0) + CDP-DG(16:0/16:0) => Cytidine monophosphate + Hydrogen Ion + CL(10:0/14:1(11Z)/22:1(11Z)/26:1(11Z)); enzyme: Cardiolipin synthase (CRD1)
4. CL(10:0/14:1(11Z)/22:1(11Z)/26:1(11Z)) => 1-MLCL(0:0/16:0/16:0/16:0); enzyme: Cld1p (N1P9W4)
5. PA(10:0/14:1(11Z)) + Hydrogen Ion + Cytidine triphosphate => Pyrophosphate + CDP-DG(10:0/14:1(11Z)); enzyme: Phosphatidate cytidylyltransferase (CDS1), Phosphatidate cytidylyltransferase, mitochondrial (TAM41)
6. CDP-DG(10:0/14:1(11Z)) + Glycerol 3-phosphate => PGP(16:0/16:0) + Hydrogen Ion + Cytidine monophosphate; enzyme: CDP-diacylglycerol--glycerol-3-phosphate 3-phosphatidyltransferase (PGS1)
7. 2-MLCL(16:0/16:0/16:0/0:0) => CL(10:0/14:1(11Z)/22:1(11Z)/26:1(11Z)); enzyme: Taz1p (N1NWI7)

Pathway: Cardiolipin Biosynthesis CL(10:0/14:1(11Z)/22:1(11Z)/26:1(11Z)) (PW004485)